Primary bile acid biosynthesis in Proteus mirabilis (strain HI4320)
Subsystem of Path2Models BMID000000141829, a genome-scale metabolic model of Proteus mirabilis (strain HI4320). It holds 2 reactions and 3 genes.
The model assigns no subsystems; reactions are grouped by the KEGG pathway of their KEGG reaction, so a group may be only a fragment of its pathway. Arrows are two-way because the pipeline did not curate directions.

1. Glycocholate amidohydrolase, EC 3.5.1.24
   glycocholate + H2O <-> glycine + cholate  (intracellular)
   Genes: PMI_RS06810 [PMI1408] or PMI_RS10435 [PMI2118] or MetaCyc_GJIW_1419_MONOMER

2. Taurocholate amidohydrolase, EC 3.5.1.24
   H2O + Taurocholate <-> taurine + cholate  (intracellular)
   Genes: PMI_RS06810 [PMI1408] or PMI_RS10435 [PMI2118]